One subsystem of Lactobacillus_rhamnosus (ChildrenGutMicrobialGEMs), a genome-scale metabolic model of Lacticaseibacillus rhamnosus: 9 reactions.

reaction | equation | compartment | EC | gene rule | PMID
GTP 7,8-8,9-dihydrolase (pyrophosphate-forming) | 3 H2O + GTP => H+ + PPi + Formate + 2,5-Diamino-6-(5'-phosphoribosylamino)-4-pyrimidineone | cyrosol | 3.5.4.25 | unknown gene | -
2,5-Diamino-6-hydroxy-4-(5-phosphoribosylamino)-pyrimidine | H+ + H2O + 2,5-Diamino-6-(5'-phosphoribosylamino)-4-pyrimidineone => NH3 + 5-Amino-6--5-phosphoribosylaminouracil | cyrosol | 3.5.4.26 | unknown gene | -
5-amino-6-(5-phosphoribitylamino)uracil:NADP+ 1'-oxidoreductase | H+ + NADPH + 5-Amino-6--5-phosphoribosylaminouracil => NADP + 5-Amino-6--5-phosphoribitylaminouracil | cyrosol | 1.1.1.193 | unknown gene | -
pyrimidine phosphatase | H2O + 5-Amino-6--5-phosphoribitylaminouracil => H+ + Phosphate + 4--1-D-Ribitylamino-5-aminouracil | cyrosol | 3.1.3.- | unknown gene | -
6,7-Dimethyl-8-(1-D-ribityl)lumazine:6,7-dimethyl-8-(1-D-ribityl) | 4--1-D-Ribitylamino-5-aminouracil + 3-4-dihydroxy-2-butanone4-phosphate => H+ + 2 H2O + Phosphate + 6-7-Dimethyl-8--1-D-ribityllumazine | cyrosol | 2.5.1.78 | unknown gene | -
6,7-Dimethyl-8-(1-D-ribityl)lumazine:6,7-dimethyl-8-(1-D-ribityl) | 2 6-7-Dimethyl-8--1-D-ribityllumazine => Riboflavin + 4--1-D-Ribitylamino-5-aminouracil | cyrosol | 2.5.1.9 | unknown gene | -
ATP:riboflavin 5'-phosphotransferase | ATP + Riboflavin <=> ADP + FMN | cyrosol | 2.7.1.26 | - | -
ATP:FMN adenylyltransferase | ATP + FMN => PPi + FAD | cyrosol | 2.7.7.2 | - | -
3,4-Dihydroxy-2-butanone 4-phosphate synthase | D-Ribulose5-phosphate => H+ + Formate + 3-4-dihydroxy-2-butanone4-phosphate | cyrosol | 4.1.99.12 | unknown gene | -

Subsystem: Riboflavin metabolism